Cornified envelope formation - Salmonella enterica subsp. enterica serovar Typhimurium 798
KEGG pathway sef04382
Organism: Salmonella enterica subsp. enterica serovar Typhimurium 798 (Prokaryotes > Bacteria > Enterobacteria > Salmonella)
Derived from the reference map by orthology, which does not show that the pathway is active here.
Class: Organismal Systems > Development and regeneration

## Genes
- UMN798_4793: O-glycosyl hydrolase [K01201; EC 3.2.1.45]
- hutH (UMN798_0858): histidine ammonia-lyase [K01745; EC 4.3.1.3]
